Biosynthesis of secondary metabolites - Bifidobacterium lemurum (part 1 of 2)
KEGG pathway blem01110
Organism: Bifidobacterium lemurum (Prokaryotes > Bacteria > Actinomycetota > Bifidobacterium)
Projected from a reference pathway through KEGG orthologs, so not all of it need apply to this organism.
Class: Pathway map

## Valine/isoleucine biosynthesis, pyruvate => valine / 2-oxobutanoate => isoleucine (module M00019, complete in this genome)
1. Pyruvate <=> (S)-2-Acetolactate. (S)-2-Acetolactate + CO2 <=> 2 Pyruvate (R00226, EC 2.2.1.6). Catalysed by acetolactate synthase I/II/III large subunit: BL8807_02305; acetolactate synthase I/III small subunit: ilvN (BL8807_02310).
2. (S)-2-Acetolactate <=> 3-Hydroxy-3-methyl-2-oxobutanoic acid (R05071, EC 1.1.1.86). Catalysed by ketol-acid reductoisomerase: ilvC (BL8807_04640).
3. 3-Hydroxy-3-methyl-2-oxobutanoic acid <=> (R)-2,3-Dihydroxy-3-methylbutanoate. (R)-2,3-Dihydroxy-3-methylbutanoate + NADP+ <=> 3-Hydroxy-3-methyl-2-oxobutanoic acid + NADPH + H+ (R04440, EC 1.1.1.86). Catalysed by ketol-acid reductoisomerase: ilvC.
* Alternative to steps 2-3: (S)-2-Acetolactate => (R)-2,3-Dihydroxy-3-methylbutanoate. (R)-2,3-Dihydroxy-3-methylbutanoate + NADP+ <=> (S)-2-Acetolactate + NADPH + H+ (R04439, EC 1.1.1.86). Catalysed by ketol-acid reductoisomerase: ilvC.
4. (R)-2,3-Dihydroxy-3-methylbutanoate <=> 3-Methyl-2-oxobutanoic acid. (R)-2,3-Dihydroxy-3-methylbutanoate <=> 3-Methyl-2-oxobutanoic acid + H2O (R04441, EC 4.2.1.9). Catalysed by dihydroxy-acid dehydratase: ilvD (BL8807_07510).
5. 3-Methyl-2-oxobutanoic acid <=> L-Valine. L-Valine + 2-Oxoglutarate <=> 3-Methyl-2-oxobutanoic acid + L-Glutamate (R01214, EC 2.6.1.42). Catalysed by branched-chain amino acid aminotransferase: BL8807_10120.
6. New starting compound: 2-Oxobutanoate <=> (S)-2-Aceto-2-hydroxybutanoate. Pyruvate + 2-Oxobutanoate <=> (S)-2-Aceto-2-hydroxybutanoate + CO2 (R08648, EC 2.2.1.6). Catalysed by acetolactate synthase I/II/III large subunit: BL8807_02305; acetolactate synthase I/III small subunit: ilvN.
7. (S)-2-Aceto-2-hydroxybutanoate <=> (R)-3-Hydroxy-3-methyl-2-oxopentanoate (R05069, EC 1.1.1.86). Catalysed by ketol-acid reductoisomerase: ilvC.
8. (R)-3-Hydroxy-3-methyl-2-oxopentanoate <=> (R)-2,3-Dihydroxy-3-methylpentanoate. (R)-2,3-Dihydroxy-3-methylpentanoate + NADP+ <=> (R)-3-Hydroxy-3-methyl-2-oxopentanoate + NADPH + H+ (R05068, EC 1.1.1.86). Catalysed by ketol-acid reductoisomerase: ilvC.
9. (R)-2,3-Dihydroxy-3-methylpentanoate <=> (S)-3-Methyl-2-oxopentanoic acid. (R)-2,3-Dihydroxy-3-methylpentanoate <=> (S)-3-Methyl-2-oxopentanoic acid + H2O (R05070, EC 4.2.1.9). Catalysed by dihydroxy-acid dehydratase: ilvD.
10. (S)-3-Methyl-2-oxopentanoic acid <=> L-Isoleucine. L-Isoleucine + 2-Oxoglutarate <=> (S)-3-Methyl-2-oxopentanoic acid + L-Glutamate (R02199, EC 2.6.1.42). Catalysed by branched-chain amino acid aminotransferase: BL8807_10120.

## Threonine biosynthesis, aspartate => homoserine => threonine (module M00018, complete in this genome)
1. L-Aspartate <=> 4-Phospho-L-aspartate. ATP + L-Aspartate <=> ADP + 4-Phospho-L-aspartate (R00480, EC 2.7.2.4). Catalysed by aspartate kinase: BL8807_03080.
2. 4-Phospho-L-aspartate <=> L-Aspartate 4-semialdehyde. L-Aspartate 4-semialdehyde + Orthophosphate + NADP+ <=> 4-Phospho-L-aspartate + NADPH + H+ (R02291, EC 1.2.1.11). Catalysed by aspartate-semialdehyde dehydrogenase: BL8807_03070.
3. L-Aspartate 4-semialdehyde <=> L-Homoserine. L-Homoserine + NAD+ <=> L-Aspartate 4-semialdehyde + NADH + H+ (R01773, EC 1.1.1.3). Catalysed by homoserine dehydrogenase: BL8807_02785. Alternatively: L-Homoserine + NADP+ <=> L-Aspartate 4-semialdehyde + NADPH + H+ (R01775, EC 1.1.1.3). Catalysed by homoserine dehydrogenase: BL8807_02785.
4. L-Homoserine <=> O-Phospho-L-homoserine. ATP + L-Homoserine <=> ADP + O-Phospho-L-homoserine (R01771, EC 2.7.1.39). Catalysed by homoserine kinase: thrB (BL8807_02780).
5. O-Phospho-L-homoserine <=> L-Threonine. O-Phospho-L-homoserine + H2O <=> L-Threonine + Orthophosphate (R01466, EC 4.2.3.1). Catalysed by threonine synthase: BL8807_08100.

## Leucine biosynthesis, 2-oxoisovalerate => 2-oxoisocaproate (module M00432, complete in this genome)
1. 3-Methyl-2-oxobutanoic acid + Acetyl-CoA <=> alpha-Isopropylmalate. alpha-Isopropylmalate + CoA <=> Acetyl-CoA + 3-Methyl-2-oxobutanoic acid + H2O (R01213, EC 2.3.3.13). Catalysed by 2-isopropylmalate synthase: leuA (BL8807_03050).
2. alpha-Isopropylmalate <=> (2R,3S)-3-Isopropylmalate. alpha-Isopropylmalate <=> 2-Isopropylmaleate + H2O (R03968, EC 4.2.1.33). Catalysed by 3-isopropylmalate/(R)-2-methylmalate dehydratase large subunit: leuC (BL8807_02855); 3-isopropylmalate/(R)-2-methylmalate dehydratase small subunit: leuD (BL8807_02850). Then: (2R,3S)-3-Isopropylmalate <=> 2-Isopropylmaleate + H2O (R04001, EC 4.2.1.33). Catalysed by 3-isopropylmalate/(R)-2-methylmalate dehydratase large subunit: leuC; 3-isopropylmalate/(R)-2-methylmalate dehydratase small subunit: leuD.
3. (2R,3S)-3-Isopropylmalate => 4-Methyl-2-oxopentanoate. (2R,3S)-3-Isopropylmalate + NAD+ <=> (2S)-2-Isopropyl-3-oxosuccinate + NADH + H+ (R04426, EC 1.1.1.85). Catalysed by 3-isopropylmalate dehydrogenase: BL8807_01790. Then: 4-Methyl-2-oxopentanoate + CO2 <=> (2S)-2-Isopropyl-3-oxosuccinate (R01652). Non-enzymatic.

## Histidine biosynthesis, PRPP => histidine (module M00026, partly present)
1. 5-Phospho-alpha-D-ribose 1-diphosphate <=> 1-(5-Phospho-D-ribosyl)-ATP. 1-(5-Phospho-D-ribosyl)-ATP + Diphosphate <=> ATP + 5-Phospho-alpha-D-ribose 1-diphosphate (R01071, EC 2.4.2.17). Catalysed by ATP phosphoribosyltransferase: BL8807_09470.
2. 1-(5-Phospho-D-ribosyl)-ATP <=> Phosphoribosyl-AMP. 1-(5-Phospho-D-ribosyl)-ATP + H2O <=> Phosphoribosyl-AMP + Diphosphate (R04035, EC 3.6.1.31). Catalysed by phosphoribosyl-ATP pyrophosphohydrolase: BL8807_09465.
3. Phosphoribosyl-AMP <=> 5-(5-Phospho-D-ribosylaminoformimino)-1-(5-phosphoribosyl)-imidazole-4-carboxamide. Phosphoribosyl-AMP + H2O <=> 5-(5-Phospho-D-ribosylaminoformimino)-1-(5-phosphoribosyl)-imidazole-4-carboxamide (R04037, EC 3.5.4.19). Catalysed by phosphoribosyl-AMP cyclohydrolase: hisI (BL8807_09410).
4. 5-(5-Phospho-D-ribosylaminoformimino)-1-(5-phosphoribosyl)-imidazole-4-carboxamide <=> N-(5'-Phospho-D-1'-ribulosylformimino)-5-amino-1-(5''-phospho-D-ribosyl)-4-imidazolecarboxamide (R04640, EC 5.3.1.16). Catalysed by phosphoribosyl isomerase A: priA (BL8807_00420).
5. N-(5'-Phospho-D-1'-ribulosylformimino)-5-amino-1-(5''-phospho-D-ribosyl)-4-imidazolecarboxamide <=> D-erythro-1-(Imidazol-4-yl)glycerol 3-phosphate. N-(5'-Phospho-D-1'-ribulosylformimino)-5-amino-1-(5''-phospho-D-ribosyl)-4-imidazolecarboxamide + L-Glutamine <=> D-erythro-1-(Imidazol-4-yl)glycerol 3-phosphate + 1-(5'-Phosphoribosyl)-5-amino-4-imidazolecarboxamide + L-Glutamate (R04558, EC 4.3.2.10). Catalysed by imidazole glycerol-phosphate synthase subunit HisF: hisF (BL8807_09405); imidazole glycerol-phosphate synthase subunit HisH: hisH (BL8807_00425).
6. D-erythro-1-(Imidazol-4-yl)glycerol 3-phosphate <=> 3-(Imidazol-4-yl)-2-oxopropyl phosphate. D-erythro-1-(Imidazol-4-yl)glycerol 3-phosphate <=> 3-(Imidazol-4-yl)-2-oxopropyl phosphate + H2O (R03457, EC 4.2.1.19). Catalysed by imidazoleglycerol-phosphate dehydratase: hisB (BL8807_00435).
7. 3-(Imidazol-4-yl)-2-oxopropyl phosphate <=> L-Histidinol phosphate. L-Histidinol phosphate + 2-Oxoglutarate <=> 3-(Imidazol-4-yl)-2-oxopropyl phosphate + L-Glutamate (R03243, EC 2.6.1.9). Catalysed by histidinol-phosphate aminotransferase: BL8807_00440, hisC (BL8807_01415), BL8807_06150.
8. L-Histidinol phosphate <=> L-Histidinol. Reaction R03013. No gene is listed for this step.
9. L-Histidinol <=> L-Histidinal. L-Histidinol + NAD+ <=> L-Histidinal + NADH + H+ (R03012, EC 1.1.1.23). Catalysed by histidinol dehydrogenase: hisD (BL8807_00445).
10. L-Histidinal <=> L-Histidine. L-Histidinal + H2O + NAD+ <=> L-Histidine + NADH + H+ (R01163, EC 1.1.1.23). Catalysed by histidinol dehydrogenase: hisD.

## C5 isoprenoid biosynthesis, non-mevalonate pathway (module M00096, partly present)
1. D-Glyceraldehyde 3-phosphate + Pyruvate <=> 1-Deoxy-D-xylulose 5-phosphate. Pyruvate + D-Glyceraldehyde 3-phosphate <=> 1-Deoxy-D-xylulose 5-phosphate + CO2 (R05636, EC 2.2.1.7). Catalysed by 1-deoxy-D-xylulose-5-phosphate synthase: BL8807_07250, BL8807_10530.
2. 1-Deoxy-D-xylulose 5-phosphate <=> 2-C-Methyl-D-erythritol 4-phosphate. 2-C-Methyl-D-erythritol 4-phosphate + NADP+ <=> 1-Deoxy-D-xylulose 5-phosphate + NADPH + H+ (R05688, EC 1.1.1.267). Catalysed by 1-deoxy-D-xylulose-5-phosphate reductoisomerase: BL8807_00605.
3. 2-C-Methyl-D-erythritol 4-phosphate <=> 4-(Cytidine 5'-diphospho)-2-C-methyl-D-erythritol. 2-C-Methyl-D-erythritol 4-phosphate + CTP <=> 4-(Cytidine 5'-diphospho)-2-C-methyl-D-erythritol + Diphosphate (R05633, EC 2.7.7.60). Catalysed by 2-C-methyl-D-erythritol 4-phosphate cytidylyltransferase: BL8807_03320, BL8807_05950.
4. 4-(Cytidine 5'-diphospho)-2-C-methyl-D-erythritol <=> 2-Phospho-4-(cytidine 5'-diphospho)-2-C-methyl-D-erythritol. 4-(Cytidine 5'-diphospho)-2-C-methyl-D-erythritol + ATP <=> 2-Phospho-4-(cytidine 5'-diphospho)-2-C-methyl-D-erythritol + ADP (R05634, EC 2.7.1.148). Catalysed by 4-diphosphocytidyl-2-C-methyl-D-erythritol kinase: BL8807_03975.
5. 2-Phospho-4-(cytidine 5'-diphospho)-2-C-methyl-D-erythritol <=> 2-C-Methyl-D-erythritol 2,4-cyclodiphosphate. 2-Phospho-4-(cytidine 5'-diphospho)-2-C-methyl-D-erythritol <=> 2-C-Methyl-D-erythritol 2,4-cyclodiphosphate + CMP (R05637, EC 4.6.1.12). Catalysed by 2-C-methyl-D-erythritol 2,4-cyclodiphosphate synthase: BL8807_08410.
6. 2-C-Methyl-D-erythritol 2,4-cyclodiphosphate <=> 1-Hydroxy-2-methyl-2-butenyl 4-diphosphate. 2-C-Methyl-D-erythritol 2,4-cyclodiphosphate + 2 Reduced ferredoxin <=> 1-Hydroxy-2-methyl-2-butenyl 4-diphosphate + H2O + 2 Oxidized ferredoxin (R08689, EC 1.17.7.1). Catalysed by (E)-4-hydroxy-3-methylbut-2-enyl-diphosphate synthase: ispG (BL8807_00600). Alternatively: 1-Hydroxy-2-methyl-2-butenyl 4-diphosphate + H2O + Oxidized flavodoxin <=> 2-C-Methyl-D-erythritol 2,4-cyclodiphosphate + Reduced flavodoxin (R10859, EC 1.17.7.3). Catalysed by (E)-4-hydroxy-3-methylbut-2-enyl-diphosphate synthase: ispG.
7. 1-Hydroxy-2-methyl-2-butenyl 4-diphosphate <=> Isopentenyl diphosphate. 1-Hydroxy-2-methyl-2-butenyl 4-diphosphate + 2 Reduced ferredoxin + 2 H+ <=> Isopentenyl diphosphate + 2 Oxidized ferredoxin + H2O (R05884, EC 1.17.7.4). Catalysed by 4-hydroxy-3-methylbut-2-en-1-yl diphosphate reductase: BL8807_00120, BL8807_11865.
8. Isopentenyl diphosphate <=> Dimethylallyl diphosphate. Reaction R01123. No gene is listed for this step.

## Lysine biosynthesis, DAP aminotransferase pathway, aspartate => lysine (module M00527, partly present)
1. L-Aspartate <=> 4-Phospho-L-aspartate. Reaction R00480 (BL8807_03080), as in step 1 of module M00018.
2. 4-Phospho-L-aspartate <=> L-Aspartate 4-semialdehyde. Reaction R02291 (BL8807_03070), as in step 2 of module M00018.
3. L-Aspartate 4-semialdehyde <=> (2S,4S)-4-Hydroxy-2,3,4,5-tetrahydrodipicolinate. L-Aspartate 4-semialdehyde + Pyruvate <=> (2S,4S)-4-Hydroxy-2,3,4,5-tetrahydrodipicolinate + H2O (R10147, EC 4.3.3.7). Catalysed by 4-hydroxy-tetrahydrodipicolinate synthase: dapA (BL8807_01635).
4. (2S,4S)-4-Hydroxy-2,3,4,5-tetrahydrodipicolinate <=> 2,3,4,5-Tetrahydrodipicolinate. 2,3,4,5-Tetrahydrodipicolinate + NAD+ + H2O <=> (2S,4S)-4-Hydroxy-2,3,4,5-tetrahydrodipicolinate + NADH + H+ (R04198, EC 1.17.1.8). Catalysed by 4-hydroxy-tetrahydrodipicolinate reductase: BL8807_01640. Alternatively: 2,3,4,5-Tetrahydrodipicolinate + NADP+ + H2O <=> (2S,4S)-4-Hydroxy-2,3,4,5-tetrahydrodipicolinate + NADPH + H+ (R04199, EC 1.17.1.8). Catalysed by 4-hydroxy-tetrahydrodipicolinate reductase: BL8807_01640.
5. 2,3,4,5-Tetrahydrodipicolinate <=> LL-2,6-Diaminoheptanedioate. Reaction R07613. No gene is listed for this step.
6. LL-2,6-Diaminoheptanedioate <=> meso-2,6-Diaminoheptanedioate (R02735, EC 5.1.1.7). Catalysed by diaminopimelate epimerase: dapF (BL8807_00670).
7. meso-2,6-Diaminoheptanedioate <=> L-Lysine. meso-2,6-Diaminoheptanedioate <=> L-Lysine + CO2 (R00451, EC 4.1.1.20). Catalysed by diaminopimelate decarboxylase: BL8807_02800.

## Shikimate pathway, phosphoenolpyruvate + erythrose-4P => chorismate (module M00022, partly present)
1. Phosphoenolpyruvate + D-Erythrose 4-phosphate <=> 2-Dehydro-3-deoxy-D-arabino-heptonate 7-phosphate. Phosphoenolpyruvate + D-Erythrose 4-phosphate + H2O <=> 2-Dehydro-3-deoxy-D-arabino-heptonate 7-phosphate + Orthophosphate (R01826, EC 2.5.1.54). Catalysed by 3-deoxy-7-phosphoheptulonate synthase: BL8807_05970, BL8807_05975.
2. 2-Dehydro-3-deoxy-D-arabino-heptonate 7-phosphate <=> 3-Dehydroquinate. 2-Dehydro-3-deoxy-D-arabino-heptonate 7-phosphate <=> 3-Dehydroquinate + Orthophosphate (R03083, EC 4.2.3.4). Catalysed by shikimate kinase / 3-dehydroquinate synthase: BL8807_10305.
3. 3-Dehydroquinate <=> 3-Dehydroshikimate. 3-Dehydroquinate <=> 3-Dehydroshikimate + H2O (R03084, EC 4.2.1.10). Catalysed by 3-dehydroquinate dehydratase II: BL8807_10300.
4. 3-Dehydroshikimate <=> Shikimate. Reaction R02413. No gene is listed for this step.
5. Shikimate <=> Shikimate 3-phosphate. ATP + Shikimate <=> ADP + Shikimate 3-phosphate (R02412, EC 2.7.1.71). Catalysed by shikimate kinase / 3-dehydroquinate synthase: BL8807_10305.
6. Shikimate 3-phosphate <=> 5-O-(1-Carboxyvinyl)-3-phosphoshikimate. Phosphoenolpyruvate + Shikimate 3-phosphate <=> Orthophosphate + 5-O-(1-Carboxyvinyl)-3-phosphoshikimate (R03460, EC 2.5.1.19). Catalysed by 3-phosphoshikimate 1-carboxyvinyltransferase: aroA (BL8807_08710).
7. 5-O-(1-Carboxyvinyl)-3-phosphoshikimate <=> Chorismate. 5-O-(1-Carboxyvinyl)-3-phosphoshikimate <=> Chorismate + Orthophosphate (R01714, EC 4.2.3.5). Catalysed by chorismate synthase: aroC (BL8807_10310).

## Ornithine-ammonia cycle (module M00978, partly present)
1. Ammonia <=> L-Glutamine. ATP + L-Glutamate + Ammonia <=> ADP + Orthophosphate + L-Glutamine (R00253, EC 6.3.1.2). Catalysed by glutamine synthetase: BL8807_00410, glnA (BL8807_07870).
2. L-Glutamine <=> Carbamoyl phosphate. 2 ATP + L-Glutamine + HCO3- + H2O <=> 2 ADP + Orthophosphate + L-Glutamate + Carbamoyl phosphate (R00575, EC 6.3.5.5). Catalysed by carbamoyl-phosphate synthase large subunit: carB (BL8807_07490); carbamoyl-phosphate synthase small subunit: carA (BL8807_07485).
3. Carbamoyl phosphate <=> L-Citrulline. Carbamoyl phosphate + L-Ornithine <=> Orthophosphate + L-Citrulline (R01398, EC 2.1.3.3). Catalysed by ornithine carbamoyltransferase: argF (BL8807_07985).
4. L-Citrulline <=> N-(L-Arginino)succinate. ATP + L-Citrulline + L-Aspartate <=> AMP + Diphosphate + N-(L-Arginino)succinate (R01954, EC 6.3.4.5). Catalysed by argininosuccinate synthase: BL8807_07995.
5. N-(L-Arginino)succinate <=> L-Arginine. N-(L-Arginino)succinate <=> Fumarate + L-Arginine (R01086, EC 4.3.2.1). Catalysed by argininosuccinate lyase: argH (BL8807_08005).
6. L-Arginine <=> CO2 + Ammonia. Reaction R13308. No gene is listed for this step.

## Phenylalanine biosynthesis, chorismate => phenylpyruvate => phenylalanine (module M00024, partly present)
1. Chorismate <=> Prephenate (R01715, EC 5.4.99.5). Catalysed by chorismate mutase: BL8807_05650; chorismate mutase / prephenate dehydratase: BL8807_11790.
2. Prephenate <=> Phenylpyruvate. Prephenate <=> Phenylpyruvate + H2O + CO2 (R01373, EC 4.2.1.51). Catalysed by chorismate mutase / prephenate dehydratase: BL8807_11790.
3. Phenylpyruvate <=> L-Phenylalanine. L-Phenylalanine + 2-Oxoglutarate <=> Phenylpyruvate + L-Glutamate (R00694, EC 2.6.1.1, 2.6.1.9). Catalysed by aspartate aminotransferase: BL8807_02665, BL8807_03825; histidinol-phosphate aminotransferase: BL8807_00440, hisC, BL8807_06150.

## C10-C20 isoprenoid biosynthesis, bacteria (module M00364, partly present)
1. Dimethylallyl diphosphate + Isopentenyl diphosphate <=> Geranyl diphosphate. Dimethylallyl diphosphate + Isopentenyl diphosphate <=> Diphosphate + Geranyl diphosphate (R01658, EC 2.5.1.1). Catalysed by geranylgeranyl diphosphate synthase, type I: BL8807_11415.
2. Geranyl diphosphate + Isopentenyl diphosphate <=> trans,trans-Farnesyl diphosphate. Geranyl diphosphate + Isopentenyl diphosphate <=> Diphosphate + trans,trans-Farnesyl diphosphate (R02003, EC 2.5.1.10). Catalysed by geranylgeranyl diphosphate synthase, type I: BL8807_11415.
3. trans,trans-Farnesyl diphosphate + Isopentenyl diphosphate <=> Geranylgeranyl diphosphate. trans,trans-Farnesyl diphosphate + Isopentenyl diphosphate <=> Diphosphate + Geranylgeranyl diphosphate (R02061, EC 2.5.1.29). Catalysed by geranylgeranyl diphosphate synthase, type I: BL8807_11415.

## Further reactions
* L-Glutamate <=> L-Glutamyl-tRNA(Glu). tRNA(Glu) + L-Glutamate + ATP <=> L-Glutamyl-tRNA(Glu) + Diphosphate + AMP (R05578, EC 6.1.1.17). Catalysed by glutamyl-tRNA synthetase: BL8807_02880.
* Uroporphyrinogen III <=> Coproporphyrinogen III. Uroporphyrinogen III <=> Coproporphyrinogen III + 4 CO2 (R03197, EC 4.1.1.37). Catalysed by uroporphyrinogen decarboxylase: BL8807_03415.
* 2-Phosphoglycolate <=> Glycolate. 2-Phosphoglycolate + H2O <=> Glycolate + Orthophosphate (R01334, EC 3.1.3.18). Catalysed by phosphoglycolate phosphatase: BL8807_05370, BL8807_09515.
* Glycine <=> L-Serine. 5,10-Methylenetetrahydrofolate + Glycine + H2O <=> Tetrahydrofolate + L-Serine (R00945, EC 2.1.2.1). Catalysed by glycine hydroxymethyltransferase: BL8807_08105.
* Glycine <=> Ammonia. Glycine + Tetrahydrofolate + NAD+ <=> 5,10-Methylenetetrahydrofolate + Ammonia + CO2 + NADH + H+ (R01221, EC 1.4.1.27). Catalysed by dihydrolipoyl dehydrogenase: lpdA (BL8807_07880); glycine cleavage system H protein: gcvH (BL8807_01805).
* Riboflavin <=> FMN. ATP + Riboflavin <=> ADP + FMN (R00549, EC 2.7.1.26). Catalysed by riboflavin kinase / FMN adenylyltransferase: BL8807_06475.
* FMN <=> FAD. ATP + FMN <=> Diphosphate + FAD (R00161, EC 2.7.7.2). Catalysed by riboflavin kinase / FMN adenylyltransferase: BL8807_06475.
* 1,4-Dihydroxy-2-naphthoate + all-trans-Polyprenyl diphosphate <=> Demethylmenaquinol. all-trans-Polyprenyl diphosphate + 1,4-Dihydroxy-2-naphthoate <=> Demethylmenaquinol + Diphosphate + CO2 (R10757, EC 2.5.1.74). Catalysed by 1,4-dihydroxy-2-naphthoate polyprenyltransferase: menA (BL8807_06705).
* Indoleglycerol phosphate <=> Indole. Indoleglycerol phosphate <=> Indole + D-Glyceraldehyde 3-phosphate (R02340, EC 4.2.1.20). Catalysed by tryptophan synthase alpha chain: BL8807_09450; tryptophan synthase beta chain: BL8807_09445.
* L-Methionine <=> S-Adenosyl-L-methionine. Orthophosphate + Diphosphate + S-Adenosyl-L-methionine <=> ATP + L-Methionine + H2O (R00177, EC 2.5.1.6). Catalysed by S-adenosylmethionine synthetase: BL8807_07520.
* Acetyl-CoA + Oxaloacetate <=> Citrate. Citrate + CoA <=> Acetyl-CoA + H2O + Oxaloacetate (R00351, EC 2.3.3.1). Catalysed by citrate synthase: BL8807_01125.
* Citrate <=> cis-Aconitate. Citrate <=> cis-Aconitate + H2O (R01325, EC 4.2.1.3). Catalysed by aconitate hydratase: acnA (BL8807_11715).
* cis-Aconitate <=> Isocitrate. Isocitrate <=> cis-Aconitate + H2O (R01900, EC 4.2.1.3). Catalysed by aconitate hydratase: acnA.
* D-Glucose 1-phosphate <=> ADP-glucose. ATP + D-Glucose 1-phosphate <=> Diphosphate + ADP-glucose (R00948, EC 2.7.7.27). Catalysed by glucose-1-phosphate adenylyltransferase: glgC (BL8807_10255).
* Starch <=> Maltodextrin. Starch + n H2O <=> (n+1) Maltodextrin (R11261, EC 3.2.1.68). Catalysed by isoamylase: glgX (BL8807_06250), glgX (BL8807_08690).
* L-Serine <=> O-Acetyl-L-serine. L-Serine + Acetyl-CoA <=> O-Acetyl-L-serine + CoA (R00586, EC 2.3.1.30). Catalysed by serine O-acetyltransferase: BL8807_02010.
* Chorismate <=> Anthranilate. Chorismate + Ammonia <=> Anthranilate + Pyruvate + H2O (R00985, EC 4.1.3.27). Catalysed by anthranilate synthase component I: trpE (BL8807_09415).
* Chorismate <=> Anthranilate. Chorismate + L-Glutamine <=> Anthranilate + Pyruvate + L-Glutamate (R00986, EC 4.1.3.27). Catalysed by anthranilate synthase component I: trpE.
* Anthranilate <=> N-(5-Phospho-D-ribosyl)anthranilate. N-(5-Phospho-D-ribosyl)anthranilate + Diphosphate <=> Anthranilate + 5-Phospho-alpha-D-ribose 1-diphosphate (R01073, EC 2.4.2.18). Catalysed by anthranilate phosphoribosyltransferase: trpD (BL8807_11545).
* N-(5-Phospho-D-ribosyl)anthranilate <=> 1-(2-Carboxyphenylamino)-1-deoxy-D-ribulose 5-phosphate (R03509, EC 5.3.1.24). Catalysed by phosphoribosylanthranilate isomerase: BL8807_05355; phosphoribosyl isomerase A: priA.
* Indoleglycerol phosphate <=> L-Tryptophan. L-Serine + Indoleglycerol phosphate <=> L-Tryptophan + D-Glyceraldehyde 3-phosphate + H2O (R02722, EC 4.2.1.20). Catalysed by tryptophan synthase alpha chain: BL8807_09450; tryptophan synthase beta chain: BL8807_09445.
* 2-Dehydropantoate <=> (R)-Pantoate. (R)-Pantoate + NADP+ <=> 2-Dehydropantoate + NADPH + H+ (R02472, EC 1.1.1.169). Catalysed by 2-dehydropantoate 2-reductase: BL8807_00710, BL8807_09335.
* dTDP-glucose <=> dTDP-4-oxo-6-deoxy-D-glucose. dTDP-glucose <=> dTDP-4-oxo-6-deoxy-D-glucose + H2O (R06513, EC 4.2.1.46). Catalysed by dTDP-glucose 4,6-dehydratase: rfbB (BL8807_01870).
* L-Arogenate <=> L-Phenylalanine. L-Arogenate <=> L-Phenylalanine + H2O + CO2 (R00691, EC 4.2.1.51). Catalysed by chorismate mutase / prephenate dehydratase: BL8807_11790.
* L-Glutamate + L-Cysteine => gamma-L-Glutamyl-L-cysteine. ATP + L-Glutamate + L-Cysteine <=> ADP + Orthophosphate + gamma-L-Glutamyl-L-cysteine (R00894, EC 6.3.2.2). Catalysed by glutamate---cysteine ligase: BL8807_01020.
* trans,trans-Farnesyl diphosphate <=> di-trans,poly-cis-Undecaprenyl diphosphate. trans,trans-Farnesyl diphosphate + 8 Isopentenyl diphosphate <=> di-trans,poly-cis-Undecaprenyl diphosphate + 8 Diphosphate (R06447, EC 2.5.1.31). Catalysed by undecaprenyl diphosphate synthase: BL8807_00590.
* Acetyl-CoA <=> Malonyl-CoA. ATP + Acetyl-CoA + HCO3- <=> ADP + Orthophosphate + Malonyl-CoA (R00742, EC 6.4.1.2). Catalysed by acetyl-CoA/propionyl-CoA/long-chain acyl-CoA carboxylase, biotin carboxylase, biotin carboxyl carrier protein: BL8807_02560.
* Acetaldehyde <=> Acetate. Acetaldehyde + NAD+ + H2O <=> Acetate + NADH + H+ (R00710, EC 1.2.1.3). Catalysed by aldehyde dehydrogenase (NAD+): BL8807_07295.
* cis-beta-D-Glucosyl-2-hydroxycinnamate <=> cis-2-Hydroxycinnamate. cis-beta-D-Glucosyl-2-hydroxycinnamate + H2O <=> cis-2-Hydroxycinnamate + D-Glucose (R04998, EC 3.2.1.21). Catalysed by beta-glucosidase: BL8807_00855, BL8807_00910, BL8807_00960, BL8807_02400, BL8807_02595, BL8807_03160, BL8807_03215, BL8807_03840, BL8807_03850, BL8807_03885, BL8807_03910, BL8807_03915, BL8807_03935, BL8807_04130, BL8807_04160, BL8807_04185, BL8807_04200, BL8807_04290, BL8807_04590, BL8807_04930, BL8807_10165, BL8807_10170, BL8807_11115, BL8807_11175, BL8807_11255; beta-glucosidase: BL8807_01875, BL8807_03180, BL8807_04690.
* L-Aspartate <=> Oxaloacetate. L-Aspartate + 2-Oxoglutarate <=> Oxaloacetate + L-Glutamate (R00355, EC 2.6.1.1). Catalysed by aspartate aminotransferase: BL8807_02665, BL8807_03825.
* Pyruvate <=> Phosphoenolpyruvate. ATP + Pyruvate <=> ADP + Phosphoenolpyruvate (R00200, EC 2.7.1.40). Catalysed by pyruvate kinase: pyk (BL8807_08475).
* Pyruvate <=> Acetyl-CoA. Pyruvate + CoA + NAD+ <=> Acetyl-CoA + CO2 + NADH + H+ (R00209, EC 1.2.1.104). Catalysed by dihydrolipoyl dehydrogenase: lpdA.
* L-Tyrosine <=> 3-(4-Hydroxyphenyl)pyruvate. L-Tyrosine + 2-Oxoglutarate <=> 3-(4-Hydroxyphenyl)pyruvate + L-Glutamate (R00734, EC 2.6.1.1, 2.6.1.9). Catalysed by aspartate aminotransferase: BL8807_02665, BL8807_03825; histidinol-phosphate aminotransferase: BL8807_00440, hisC, BL8807_06150.
* Dimethylallyl diphosphate <=> tRNA containing 6-isopentenyladenosine. Dimethylallyl diphosphate + tRNA adenine <=> Diphosphate + tRNA containing 6-isopentenyladenosine (R01122, EC 2.5.1.75). Catalysed by tRNA dimethylallyltransferase: miaA (BL8807_11615).
* Dimethylallyl diphosphate <=> 1-Hydroxy-2-methyl-2-butenyl 4-diphosphate. Dimethylallyl diphosphate + 2 Oxidized ferredoxin + H2O <=> 1-Hydroxy-2-methyl-2-butenyl 4-diphosphate + 2 Reduced ferredoxin + 2 H+ (R08210, EC 1.17.7.4). Catalysed by 4-hydroxy-3-methylbut-2-en-1-yl diphosphate reductase: BL8807_00120, BL8807_11865.
* Menaquinone <=> Menaquinol. Menaquinone + H+ + NADH <=> Menaquinol + NAD+ (R02964, EC 1.6.5.2). Catalysed by NAD(P)H dehydrogenase (quinone): BL8807_10660.
